Cardiolipin Biosynthesis CL(14:0/14:0/16:0/28:1(11Z)) (SMP0007314, PW008172)

Organism: Saccharomyces cerevisiae
Category: Metabolic

Description:
The biosynthesis of cardiolipin (CL) begins in the endoplasmic reticulum. Glycerone phosphate interacts with an NADPH resulting in the release of NADP and glycerol 3-phosphate. Glycerol 3-phosphate reacts with glycerol-3-phosphate O-acyltransferase resulting in the release of 1-acyl-sn-glycerol 3-phosphate (lysophosphatidic acid or LysoPA). The resulting compound reacts with an acyl-CoA via lysophosphatidate acyltransferase, resulting in the release of a phosphatidic acid (PA or 1,2-diacyl-sn-glycerol 3-phosphate). Phosphatidic acid is transported to the mitochondrial outer membrane. Once in, it gets transported into the mitochondrial inner membrane. The phosphatidic acid reacts with cytidine triphosphate through a phosphatidate cytidyltransferase resulting in the release of a CDP-diacylglycerol (CDP-DG). The resulting compound reacts with a glycerol 3-phosphate through a CDP-diacylglycerol-glycerol-3-phosphate 3-phosphatidyltransferase resulting in the release of cytidine monophosphate and phosphatidylglycerophosphate (PGP). PGP reacts with phosphatidylglycerophosphatase GEP4 resulting in the release of phosphatidylglycerol (PG). PG reacts with a CDP-DG through a cardiolipin synthase resulting in the release of CL and cytidine monophosphate. Cardiolipin remodelling begins with the removal of an acyl chain to form 1-monolysocardiolipin (1-MLCL) via the lipase Cld1p. This is followed by the enzyme Taz1p transferring an acyl chain from a phospholipid (e.g. phosphatidylcholine) to reform cardiolipin.

Proteins:
Glycerol-3-phosphate O-acyltransferase 2 (GPT2, P36148); Glycerol-3-phosphate O-acyltransferase 1 (SCT1, P32784); acyl-CoA:lyso-phospholipid acyltransferase (ALE1, Q08548); Probable 1-acyl-sn-glycerol-3-phosphate acyltransferase (SLC1, P33333); Lipase 4 (TGL4, P36165); Lysophosphatidic acid:oleoyl-CoA acyltransferase 1 (LOA1, Q06508); Lipase 5 (TGL5, Q12043); CDP-diacylglycerol--glycerol-3-phosphate 3-phosphatidyltransferase (PGS1, P25578); Phosphatidate cytidylyltransferase, mitochondrial (TAM41, P53230); Phosphatidylglycerophosphatase GEP4, mitochondrial (GEP4, P38812); Protein UPS1, mitochondrial (UPS1, Q05776); Mitochondrial distribution and morphology protein 34 (MDM34, P53083); Phosphatidate cytidylyltransferase (CDS1, P38221); Mitochondrial distribution and morphology protein 35 (MDM35, O60200); Maintenance of mitochondrial morphology protein 1 (MMM1, P41800); Mitochondrial distribution and morphology protein 10 (MDM10, P18409); Mitochondrial distribution and morphology protein 12 (MDM12, Q92328); Cardiolipin synthase (CMP-forming) (CRD1, Q07560); lipase Cldp1 (CENPK1137D_3078, N1P9W4); transacylase Taz1p (CENPK1137D_1833, N1NWI7)

Metabolites:
(2E)-Hexadecenoyl-CoA; 1-MLCL(0:0/14:0/14:0/16:0); 1-palmitoylglycerol 3-phosphate; 2-MLCL(14:0/14:0/16:0/0:0); CDP-DG(14:0/14:0); CDP-DG(16:0/28:1(11Z)); CL(14:0/14:0/16:0/28:1(11Z)); Coenzyme A; Cytidine monophosphate; Cytidine triphosphate; Glycerol 3-phosphate; Glycerone phosphate; Hydrogen Ion; NADP; NADPH; PA(14:0/14:0); PG(14:0/14:0); PGP(14:0/14:0); Palmityl-CoA; Phosphate; Pyrophosphate; Water

Steps:
1. Hydrogen Ion + Glycerone phosphate + NADPH => NADP + Glycerol 3-phosphate
2. (2E)-Hexadecenoyl-CoA + Glycerol 3-phosphate => Coenzyme A + 1-palmitoylglycerol 3-phosphate; catalysed by Glycerol-3-phosphate O-acyltransferase (GPT2, SCT1)
3. Palmityl-CoA + 1-palmitoylglycerol 3-phosphate => Coenzyme A + PA(14:0/14:0); catalysed by oleoyl-CoA: lysophosphatidate acyltransferase (LOA1, ALE1, TGL4, SLC1, TGL5)
4. Transport: PA(14:0/14:0) [Mitochondrial Outer Membrane] => PA(14:0/14:0) [Inner Membrane]; transporter: Ups1/Mdm35p heterodimer (UPS1, MDM35)
5. Transport: PA(14:0/14:0) [Endoplasmic Reticulum] => PA(14:0/14:0) [Mitochondrial Outer Membrane]; transporter: ERMES COMPLEX (MMM1, MDM12, MDM10, MDM34)
6. PA(14:0/14:0) + Cytidine triphosphate + Hydrogen Ion => CDP-DG(14:0/14:0) + Pyrophosphate; catalysed by Phosphatidate cytidylyltransferase (CDS1, TAM41); EC 2.7.7.41
7. CDP-DG(14:0/14:0) + Glycerol 3-phosphate => Cytidine monophosphate + Hydrogen Ion + PGP(14:0/14:0); catalysed by CDP-diacylglycerol--glycerol-3-phosphate 3-phosphatidyltransferase (PGS1); EC 2.7.8.5
8. Water + PGP(14:0/14:0) => PG(14:0/14:0) + Phosphate; catalysed by Phosphatidylglycerophosphatase GEP4, mitochondrial (GEP4); EC 3.1.3.27
9. CDP-DG(16:0/28:1(11Z)) + PG(14:0/14:0) => Cytidine monophosphate + CL(14:0/14:0/16:0/28:1(11Z)) + Hydrogen Ion; catalysed by Cardiolipin synthase (CMP-forming) (CRD1); EC 2.7.8.41
10. CL(14:0/14:0/16:0/28:1(11Z)) => CL(14:0/14:0/16:0/28:1(11Z)) (the change is not specified)
11. CL(14:0/14:0/16:0/28:1(11Z)) => 1-MLCL(0:0/14:0/14:0/16:0); catalysed by lipase Cldp1 (CENPK1137D_3078)
12. 1-MLCL(0:0/14:0/14:0/16:0) => 2-MLCL(14:0/14:0/16:0/0:0)
13. 2-MLCL(14:0/14:0/16:0/0:0) => 2-MLCL(14:0/14:0/16:0/0:0) (the change is not specified)
14. 2-MLCL(14:0/14:0/16:0/0:0) => CL(14:0/14:0/16:0/28:1(11Z)); catalysed by transacylase Taz1p (CENPK1137D_1833)